One subsystem of DL (cumbof/muODE), a genome-scale metabolic model of an organism or community that the file does not name: 12 reactions and 3 genes.

reaction | equation | compartment | EC | gene rule | PMID
methionine aminotransferase | L-Tyrosine + 4-methylthio 2-oxobutyrate <-> L-Methionine + p-hydroxyphenylpyruvate | cytosol | 2.6.1.1, 2.6.1.57, 2.6.1.5, 2.6.1.27 | CP102280_1_1791 or CP102280_1_1844 or CP102280_1_2507 | -
2-keto-4-methylthiobutyrate transamination | L-Glutamate + 4-methylthio 2-oxobutyrate <-> 2-Oxoglutarate + L-Methionine | cytosol | 2.6.1.1, 2.6.1.57, 2.6.1.27 | CP102280_1_1791 or CP102280_1_1844 or CP102280_1_2507 | -
L-Aspartate:2-oxoglutarate aminotransferase | 2-Oxoglutarate + L-Aspartate <-> L-Glutamate + Oxaloacetate | cytosol | 2.6.1.1, 2.6.1.57, 2.6.1.27 | CP102280_1_1791 or CP102280_1_1844 or CP102280_1_2507 | -
L-Tryptophan:2-oxoglutarate aminotransferase | 2-Oxoglutarate + L-Tryptophan <-> L-Glutamate + Indolepyruvate | cytosol | 2.6.1.1, 2.6.1.57, 2.6.1.27 | CP102280_1_1791 or CP102280_1_1844 or CP102280_1_2507 | -
L-Phenylalanine:2-oxoglutarate aminotransferase | 2-Oxoglutarate + L-Phenylalanine <-> L-Glutamate + Phenylpyruvate | cytosol | 2.6.1.1, 2.6.1.57, 2.6.1.27 | CP102280_1_1791 or CP102280_1_1844 or CP102280_1_2507 | -
L-Tyrosine:2-oxoglutarate aminotransferase | 2-Oxoglutarate + L-Tyrosine <-> L-Glutamate + p-hydroxyphenylpyruvate | cytosol | 2.6.1.1, 2.6.1.57, 2.6.1.27 | CP102280_1_1791 or CP102280_1_1844 or CP102280_1_2507 | -
L-Cysteine:2-oxoglutarate aminotransferase | 2-Oxoglutarate + L-Cysteine <-> L-Glutamate + Mercaptopyruvate | cytosol | 2.6.1.1, 2.6.1.57, 2.6.1.27 | CP102280_1_1791 or CP102280_1_1844 or CP102280_1_2507 | -
L-Cysteate:2-oxoglutarate aminotransferase | 2-Oxoglutarate + L-Cysteate <-> L-Glutamate + 3-Sulfopyruvate | cytosol | 2.6.1.1, 2.6.1.57, 2.6.1.27 | CP102280_1_1791 or CP102280_1_1844 or CP102280_1_2507 | -
3-Sulfino-L-alanine:2-oxoglutarate aminotransferase | 2-Oxoglutarate + 3-Sulfinoalanine <-> L-Glutamate + 3-Sulfinopyruvate | cytosol | 2.6.1.1, 2.6.1.57, 2.6.1.27 | CP102280_1_1791 or CP102280_1_1844 or CP102280_1_2507 | -
5-Hydroxy-L-tryptophan:2-oxoglutarate aminotransferase | 2-Oxoglutarate + 5-Hydroxy-L-tryptophan <-> L-Glutamate + 5-Hydroxyindolepyruvate | cytosol | 2.6.1.1, 2.6.1.57, 2.6.1.27 | CP102280_1_1791 or CP102280_1_1844 or CP102280_1_2507 | -
L-erythro-4-Hydroxyglutamate:2-oxoglutarate aminotransferase | 2-Oxoglutarate + (2S,4R)-2-amino-4-hydroxypentanedioate <-> L-Glutamate + (2R)-2-hydroxy-4-oxopentanedioate | cytosol | 2.6.1.1, 2.6.1.57, 2.6.1.27 | CP102280_1_1791 or CP102280_1_1844 or CP102280_1_2507 | -
L-arogenate:2-oxoglutarate aminotransferase | Oxaloacetate + Pretyrosine <-> L-Aspartate + Prephenate | cytosol | 2.6.1.1, 2.6.1.57, 2.6.1.27 | CP102280_1_1791 or CP102280_1_1844 or CP102280_1_2507 | -

Subsystem: L-tyrosine degradation I